Cardiolipin Biosynthesis CL(18:1(9Z)/20:4(5Z,8Z,11Z,14Z)/14:0/16:0) (SMP0292975)

Organism: Mus musculus
Category: Metabolite Pathway / Metabolic

Summary
Cardiolipin (CL) is an important component of the inner mitochondrial membrane where it constitutes about 20% of the total lipid composition. It is essential for the optimal function of numerous enzymes that are involved in mitochondrial energy metabolism (Wikipedia). Cardiolipin biosynthesis occurs mainly in the mitochondria, but there also exists an alternative synthesis route for CDP-diacylglycerol that takes place in the endoplasmic reticulum. This second route may supplement this pathway. All membrane-localized enzymes are coloured dark green in the image. First, dihydroxyacetone phosphate (or glycerone phosphate) from glycolysis is used by the cytosolic enzyme glycerol-3-phosphate dehydrogenase [NAD(+)] to synthesize sn-glycerol 3-phosphate. Second, the mitochondrial outer membrane enzyme glycerol-3-phosphate acyltransferase esterifies an acyl-group to the sn-1 position of sn-glycerol 3-phosphate to form 1-acyl-sn-glycerol 3-phosphate (lysophosphatidic acid or LPA). Third, the enzyme 1-acyl-sn-glycerol-3-phosphate acyltransferase converts LPA into phosphatidic acid (PA or 1,2-diacyl-sn-glycerol 3-phosphate) by esterifying an acyl-group to the sn-2 position of the glycerol backbone. PA is then transferred to the inner mitochondrial membrane to continue cardiolipin synthesis. Fourth, magnesium-dependent phosphatidate cytidylyltransferase catalyzes the conversion of PA into CDP-diacylglycerol. Fifth, CDP-diacylglycerol--glycerol-3-phosphate 3-phosphatidyltransferase synthesizes phosphatidylglycerophosphate (PGP). Sixth, phosphatidylglycerophosphatase and protein-tyrosine phosphatase dephosphorylates PGP to form phosphatidylglycerol (PG). Last, cardiolipin synthase catalyzes the synthesis of cardiolipin by transferring a phosphatidyl group from a second CDP-diacylglycerol to PG. It requires a divalent metal cation cofactor.

Reactions among these elements
1. Dihydroxyacetone phosphate + NADH => Glycerol 3-phosphate + NAD; catalysed by Glycerol-3-phosphate dehydrogenase [NAD(+)], cytoplasmic (Gpd1)
2. Oleoyl-CoA + Glycerol 3-phosphate => Coenzyme A + LysoPA(18:1(9Z)/0:0); catalysed by Glycerol-3-phosphate acyltransferase (Gpam), glycerol-3-phosphate acyltransferase
3. LysoPA(18:1(9Z)/0:0) + Arachidonyl-CoA => PA(18:1(9Z)/20:4(5Z,8Z,11Z,14Z)) + Coenzyme A; catalysed by 1-Acyl-sn-glycerol-3-phosphate acyltransferase epsilon (Agpat5)
4. Cytidine triphosphate + PA(18:1(9Z)/20:4(5Z,8Z,11Z,14Z)) => Pyrophosphate + CDP-DG(18:1(9Z)/20:4(5Z,8Z,11Z,14Z)); catalysed by Phosphatidate cytidylyltransferase 2 (Cds2)
5. CDP-DG(18:1(9Z)/20:4(5Z,8Z,11Z,14Z)) + Glycerol 3-phosphate => PGP(18:1(9Z)/20:4(5Z,8Z,11Z,14Z)) + Cytidine monophosphate; catalysed by CDP-diacylglycerol--glycerol-3-phosphate 3-phosphatidyltransferase, mitochondrial (Pgs1)

Proteins
Glycerol-3-phosphate dehydrogenase [NAD(+)], cytoplasmic (Gpd1, P13707); Glycerol-3-phosphate dehydrogenase [NAD(+)], cytoplasmic (Gpd1, Q5DTS5); 1-Acyl-sn-glycerol-3-phosphate acyltransferase epsilon (Agpat5, Q9D1E8); 1-acyl-sn-glycerol-3-phosphate acyltransferase epsilon (Agpat5, Q8CGN6); Phosphatidate cytidylyltransferase 2 (Cds2, Q99L43); Phosphatidate cytidylyltransferase 2 (Cds2, Q6NSU1); CDP-diacylglycerol--glycerol-3-phosphate 3-phosphatidyltransferase, mitochondrial (Pgs1, Q8BHF7); CDP-diacylglycerol--glycerol-3-phosphate 3-phosphatidyltransferase, mitochondrial (Pgs1, Q8R4R7); Phosphatidylglycerophosphatase and protein-tyrosine phosphatase 1 (Ptpmt1, Q66GT5); Phosphatidylglycerophosphatase and protein-tyrosine phosphatase 1 (Ptpmt1, Q9D622); Glycerol-3-phosphate acyltransferase; Cardiolipin synthase

Genes in the diagram
Gpam, Crls1

Metabolites
Arachidonyl-CoA; CDP-DG(14:0/16:0); CDP-DG(18:1(9Z)/20:4(5Z,8Z,11Z,14Z)); Coenzyme A; Cytidine monophosphate; Cytidine triphosphate; Dihydroxyacetone phosphate; Glycerol 3-phosphate; Hydrogen Ion; LysoPA(18:1(9Z)/0:0); NAD; NADH; Oleoyl-CoA; PA(18:1(9Z)/20:4(5Z,8Z,11Z,14Z)); PG(16:0/16:0); PGP(18:1(9Z)/20:4(5Z,8Z,11Z,14Z)); Phosphate; Pyrophosphate; Water

References
PMID 3027100, PMID 3755721, PMID 3015943, PMID 1721057, PMID 16682971, PMID 16141072